Transport in an organism or community that the file does not name
Subsystem of Automatically generated model for Zebrafish-Brain-dko - Zebrafish-Brain-dko (SimonLammmm/ad-pd-retinoid), a genome-scale metabolic model of an organism or community that the file does not name. It holds 46 reactions.
The model file names no subsystems; reactions are grouped by the subsystem or pathway that their identifiers have in BiGG, VMH, KEGG or MetaCyc, so a group may be only a fragment of its pathway.

1. Transport of Copper [Golgi membrane]
   Cu2+ [Golgi apparatus lumen] → Cu2+ [cytoplasm]

2. Transport of Calcium cation [endoplasmic reticulum membrane]
   Calcium [endoplasmic reticulum lumen] → Calcium [cytoplasm]

3. Transport of Calcium cation [plasma membrane]
   Calcium [extracellular space] → Calcium [cytoplasm]

4. Transport of Thioredoxin disulfide [nuclear membrane]
   Oxidized thioredoxin [nucleoplasm] → Oxidized thioredoxin [cytoplasm]

5. Transport of Nicotinamide D-ribonucleotide [peroxisomal membrane]
   NMN [peroxisomal matrix] → NMN [cytoplasm]

6. Transport of 5-Hydroxy-L-tryptophan [plasma membrane]
   5htrp c [extracellular space] → 5htrp c [cytoplasm]

7. Transport of L-Adrenaline [plasma membrane]
   Adrnl c [extracellular space] → Adrnl c [cytoplasm]

8. Transport of Pantetheine 4'-phosphate [plasma membrane]
   Pantetheine 4'-phosphate [extracellular space] → Pantetheine 4'-phosphate [cytoplasm]

9. Transport of beta-D-Fructose [plasma membrane]
   Beta-D-fructose [extracellular space] → Beta-D-fructose [cytoplasm]

10. Transport of 16-Glucuronide-estriol [plasma membrane]
   Estriolglc c [extracellular space] → Estriolglc c [cytoplasm]

11. Transport of Arsenite [endoplasmic reticulum membrane]
   Arsenite [endoplasmic reticulum lumen] → Arsenite [cytoplasm]

12. Transport of Testosterone glucuronide [plasma membrane]
   Tststeroneglc c [extracellular space] → Tststeroneglc c [cytoplasm]

13. Transport of Androsterone glucuronide [plasma membrane]
   Andrstrnglc c [extracellular space] → Andrstrnglc c [cytoplasm]

14. Transport of Etiocholan-3alpha-ol-17-one 3-glucuronide [plasma membrane]
   Ahandrostanglc c [extracellular space] → Ahandrostanglc c [cytoplasm]

15. Transport of Phosphatidylserine [mitochondrial membrane]
   Phosphatidylserine [membrane] → Phosphatidylserine [mitochondrial inner membrane]

16. Transport of Heme [plasma membrane]
   Protoheme [cytoplasm] → Protoheme [extracellular space]

17. Transport of GTP [plasma membrane]
   GTP [cytoplasm] → GTP [extracellular space]

18. Transport of CTP [plasma membrane]
   CTP [cytoplasm] → CTP [extracellular space]

19. Transport of UTP [plasma membrane]
   UTP [cytoplasm] → UTP [extracellular space]

20. Transport of Dimethylallyl diphosphate [peroxisomal membrane]
   Dimethylallyl diphosphate [peroxisomal matrix] → Dimethylallyl diphosphate [cytoplasm]

21. Transport of Thioredoxin [nuclear membrane]
   Reduced thioredoxin [cytoplasm] → Reduced thioredoxin [nucleoplasm]

22. Transport of dTTP [plasma membrane]
   DTTP [cytoplasm] → DTTP [extracellular space]

23. Transport of L-Cystine [plasma membrane]
   L-Cystine [cytoplasm] → L-Cystine [extracellular space]

24. Transport of Deoxyuridine [mitochondrial membrane]
   Deoxyuridine [cytoplasm] → Deoxyuridine [mitochondrial matrix]

25. Transport of Xanthosine 5'-phosphate [plasma membrane]
   Xanthosine 5'-phosphate [cytoplasm] → Xanthosine 5'-phosphate [extracellular space]

26. Transport of Dephospho-CoA [plasma membrane]
   Dephospho-CoA [cytoplasm] → Dephospho-CoA [extracellular space]

27. Transport of (R)-5-Diphosphomevalonate [peroxisomal membrane]
   R 5-Diphosphomevalonate C6H10O10P2 [cytoplasm] → R 5-Diphosphomevalonate C6H10O10P2 [peroxisomal matrix]

28. Transport of Acetylcholine [plasma membrane]
   Ach c [extracellular space] → Ach c [cytoplasm]

29. Mono-acylglycerol transport
   Monoacylglycerol [cytoplasm] ⇌ 3 Monoacylglycerol [extracellular space]

30. L-arginine transport via diffusion (extracellular to cytosol)
   L-Arginine [extracellular space] → L-Arginine [cytoplasm]

31. chloride transport via bicarbonate countertransport (1:2)
   2 Bicarbonate [cytoplasm] + Chloride [extracellular space] → 2 Bicarbonate [extracellular space] + Chloride [cytoplasm]

32. L-carnitine transport via diffusion, irreversible
   L-Carnitine [extracellular space] → L-Carnitine [cytoplasm]

33. L-cysteine/glycine reversible exchanger
   Glycine [extracellular space] + L-Cysteine [cytoplasm] ⇌ Glycine [cytoplasm] + L-Cysteine [extracellular space]

34. D-alanine transport via proton symport
   H+ [extracellular space] + D-Alanine [extracellular space] ⇌ H+ [cytoplasm] + D-Alanine [cytoplasm]

35. formate mitochondrial transport
   Formate [mitochondrial matrix] ⇌ Formate [cytoplasm]

36. glucose transport (uniport)
   D-glucose [extracellular space] ⇌ D-glucose [cytoplasm]

37. Isoleucine mitochondrial transport
   L-Isoleucine [cytoplasm] ⇌ L-Isoleucine [mitochondrial matrix]

38. L-lysine transport via diffusion (extracellular to cytosol)
   L-Lysine [extracellular space] → L-Lysine [cytoplasm]

39. Exchange oxygen, endoplasmicreticulum
   O2 [cytoplasm] ⇌ O2 [endoplasmic reticulum lumen]

40. transport of ferrous iron into blood [cytosol]
   Fe3+ [cytoplasm] → Fe3+ [extracellular space]

41. phosphatidylcholine transport transported in chylomicrons into lymph
   Phosphatidylcholine [cytoplasm] → Phosphatidylcholine [extracellular space]

42. Uncoupling protein [mitochondria]
   H+ [mitochondrial intermembrane space] → H+ [mitochondrial matrix]

43. transport of fatty acid[peroxisome]
   Fatty acid [cytoplasm] → R total [extracellular space]

44. [plasma membrane]
   ATP [cytoplasm] + CoA [cytoplasm] + R total [extracellular space] → Diphosphate [cytoplasm] + AMP [cytoplasm] + Acyl-CoA [cytoplasm]

45. Transport of L-Ornithine [plasma membrane]
   Ornithine [cytoplasm] → Ornithine [extracellular space]

46. ornithine transport via diffusion (extracellular to cytosol)
   Ornithine [extracellular space] → Ornithine [cytoplasm]